Path2Models BMID000000140994: Cyanoamino acid metabolism
Organism: Streptococcus oralis (strain Uo5)
5 reactions and 7 genes.
The model assigns no subsystems; reactions are grouped by the KEGG pathway of their KEGG reaction, so a group may be only a fragment of its pathway. Arrows are two-way because the pipeline did not curate directions.

reaction | equation | compartment | EC | gene rule | PMID
MNXR2619_i: 5,10-Methylenetetrahydrofolate:glycine hydroxymethyltransferase | (6R)-5,10-methylenetetrahydrofolate + H2O + glycine <-> L-serine + (6S)-5,6,7,8-tetrahydrofolate | intracellular | 2.1.2.1 | SOR_1051 or MetaCyc_GH8G_1051_MONOMER | -
MNXR22682_i: RXN-5341.c | H2O + linamarin <-> beta-D-glucose + 2-hydroxy-2-methylpropanenitrile | intracellular | 3.2.1.21 | MetaCyc_GH8G_1747_MONOMER | -
MNXR23958_i: RXN-9674.c | beta-D-glucose + (2R)-2-hydroxy-2-methylbutanenitrile <-> lotaustralin + H2O | intracellular | 3.2.1.21 | MetaCyc_GH8G_1747_MONOMER | -
MNXR844_i: L-aspartate:ammonia ligase (AMP-forming) | H(+) + diphosphate(3-) + AMP + L-asparagine zwitterion <-> NH4(+) + ATP + L-aspartate(1-) | intracellular | 6.3.1.1, 6.3.5.4 | SOR_0260 or SOR_0233 or MetaCyc_GH8G_260_MONOMER | -
MNXR842_i: L-Asparagine amidohydrolase | NH4(+) + L-aspartate(1-) <-> L-asparagine zwitterion + H2O | intracellular | 3.5.1.1, 3.5.1.38, 3.5.5.4 | SOR_0233 or SOR_0260 or MetaCyc_GH8G_233_MONOMER | -